One subsystem of Path2Models BMID000000142568, a genome-scale metabolic model of Bacillus sp. JS: 1 reaction and 1 gene.
The model assigns no subsystems; reactions are grouped by the KEGG pathway of their KEGG reaction, so a group may be only a fragment of its pathway. Arrows are two-way because the pipeline did not curate directions.

reaction | equation | compartment | EC | gene rule | PMID
R07981 | 2 H2O + 1,3,7-trimethyluric acid + dioxygen <=> CO(2) + hydrogen peroxide + 3,6,8-Trimethylallantoin | intracellular | 1.7.3.3 | MY9_3258 | -

Subsystem: Caffeine metabolism